Path2Models BMID000000141961: One carbon pool by folate
Organism: Methanobacterium sp. (strain AL-21)
15 reactions and 10 genes.
The model assigns no subsystems; reactions are grouped by the KEGG pathway of their KEGG reaction, so a group may be only a fragment of its pathway. Arrows are two-way because the pipeline did not curate directions.

1. 5,10-Methylenetetrahydrofolate:dUMP C-methyltransferase (MNXR5095_i), EC 2.1.1.45
   (6R)-5,10-methylenetetrahydrofolate + dUMP <-> dTMP + dihydrofolate(2-)  (intracellular)
   Genes: Metbo_0985 or Metbo_2196 or MetaCyc_GI5U_1012_MONOMER or MetaCyc_GI5U_2237_MONOMER

2. 5,10-Methylenetetrahydrofolate:glycine hydroxymethyltransferase (MNXR2619_i), EC 2.1.2.1
   (6R)-5,10-methylenetetrahydrofolate + H2O + glycine <-> L-serine + (6S)-5,6,7,8-tetrahydrofolate  (intracellular)
   Genes: Metbo_0162 or MetaCyc_GI5U_166_MONOMER or MetaCyc_GI5U_1272_MONOMER

3. 5-Methyltetrahydrofolate:L-homocysteine S-methyltransferase (MNXR3495_i), EC 2.1.1.13, 2.1.1.14
   L-methionine zwitterion + (6S)-5,6,7,8-tetrahydrofolate <-> homocysteine zwitterion + 5-methyltetrahydrofolate(2-)  (intracellular)
   Genes: Metbo_2197

4. Trimethylsulfonium:tetrahydrofolate N-methyltransferase (MNXR15078_i), EC 2.1.1.19
   H(+) + 5-methyltetrahydrofolate(2-) + dimethyl sulfide <-> trimethylsulfonium + (6S)-5,6,7,8-tetrahydrofolate  (intracellular)

5. 10-Formyltetrahydrofolate:5'-phosphoribosyl-5-amino-4-imidazolecarboxamide formyltransferase (MNXR588_i), EC 2.1.2.3
   10-formyltetrahydrofolate(2-) + 5-amino-1-(5-phospho-D-ribosyl)imidazole-4-carboxamide(2-) <-> 5-formamido-1-(5-phospho-D-ribosyl)imidazole-4-carboxamide(2-) + (6S)-5,6,7,8-tetrahydrofolate  (intracellular)
   Genes: Metbo_0324

6. 5,10-Methylenetetrahydrofolate:D-alanine 2-hydroxymethyltransferase (MNXR14750_i), EC 2.1.2.7
   D-alanine zwitterion + (6R)-5,10-methylenetetrahydrofolate + H2O <-> 2-methylserine zwitterion + (6S)-5,6,7,8-tetrahydrofolate  (intracellular)
   Genes: Metbo_0162

7. S-aminomethyldihydrolipoylprotein:(6S)-tetrahydrofolate aminomethyltransferase (ammonia-forming) (MNXR55550_i), EC 2.1.2.10
   NH4(+) + dihydrolipoylprotein + (6R)-5,10-methylenetetrahydrofolate <-> (6S)-5,6,7,8-tetrahydrofolate + S(8)-aminomethyldihydrolipoylprotein  (intracellular)
   Genes: Metbo_0162

8. 10-Formyltetrahydrofolate amidohydrolase (MNXR2317_i), EC 3.5.1.10
   H2O + 10-formyltetrahydrofolate(2-) <-> H(+) + formate + (6S)-5,6,7,8-tetrahydrofolate  (intracellular)

9. Formate:tetrahydrofolate ligase (ADP-forming) (MNXR2319_i), EC 3.5.4.9, 6.3.4.3
   ATP + formate + (6S)-5,6,7,8-tetrahydrofolate <-> 10-formyltetrahydrofolate(2-) + ADP + phosphate  (intracellular)

10. 5,10-Methenyltetrahydrofolate 5-hydrolase (decyclizing) (MNXR3641_i), EC 3.5.4.9, 6.3.4.3
   H2O + (6R)-5,10-methenyltetrahydrofolate <-> H(+) + 10-formyltetrahydrofolate(2-)  (intracellular)

11. 5-methyltetrahydrofolate:NAD+ oxidoreductase (MNXR3644_i), EC 1.5.1.20
   H(+) + NADH(2-) + (6R)-5,10-methylenetetrahydrofolate <-> 5-methyltetrahydrofolate(2-) + NAD(+)  (intracellular)

12. 5-methyltetrahydrofolate:ferredoxin oxidoreductase (MNXR8683_i), EC 1.5.7.1
   2 H(+) + 2 reduced ferredoxin + (6R)-5,10-methylenetetrahydrofolate <-> 2 oxidized ferredoxin + 5-methyltetrahydrofolate(2-)  (intracellular)

13. 5,10-methylenetetrahydrofolate:NAD+ oxidoreductase (MNXR3643_i), EC 1.5.1.15, 1.5.1.5
   (6R)-5,10-methylenetetrahydrofolate + NAD(+) <-> NADH(2-) + (6R)-5,10-methenyltetrahydrofolate  (intracellular)

14. 5-Formyltetrahydrofolate cyclo-ligase (ADP-forming) (MNXR55443_i), EC 6.3.3.2
   H(+) + ATP + 5-Formyltetrahydrofolate <-> H(+) + (6R)-5,10-methenyltetrahydrofolate + ADP + phosphate  (intracellular)
   Genes: Metbo_1379

15. 5,10-methylenetetrahydrofolate:NADP+ oxidoreductase (MNXR3642_i), EC 1.5.1.5
   (6R)-5,10-methylenetetrahydrofolate + NADP(+) <-> (6R)-5,10-methenyltetrahydrofolate + NADPH  (intracellular)

Genes: Metbo_0985, Metbo_2196, MetaCyc_GI5U_1012_MONOMER, MetaCyc_GI5U_2237_MONOMER, Metbo_0162, MetaCyc_GI5U_166_MONOMER, MetaCyc_GI5U_1272_MONOMER, Metbo_1379, Metbo_2197, Metbo_0324